One subsystem of Path2Models BMID000000141041, a genome-scale metabolic model of Scheffersomyces stipitis (strain ATCC 58785 / CBS 6054 / NBRC 10063 / NRRL Y-11545): 1 reaction and 1 gene.
The model assigns no subsystems; reactions are grouped by the KEGG pathway of their KEGG reaction, so a group may be only a fragment of its pathway. Arrows are two-way because the pipeline did not curate directions.

- H(+) + S-adenosyl-L-homocysteine + 3-methoxytyramine <=> S-adenosyl-L-methionine + dopamine in the intracellular. S-Adenosyl-L-methionine:catechol O-methyltransferase (EC 2.1.1.6), encoded by COM1.

Subsystem: Betalain biosynthesis